# Tyrosine metabolism - Corynebacterium diphtheriae CDCE 8392
KEGG pathway cdd00350
Organism: Corynebacterium diphtheriae CDCE 8392 (Prokaryotes > Bacteria > Actinomycetota > Corynebacterium)
Projected from a reference pathway through KEGG orthologs, so not all of it need apply to this organism.
Class: Metabolism > Amino acid metabolism

## Reactions
  L-Tyrosine <=> 3-(4-Hydroxyphenyl)pyruvate. L-Tyrosine + 2-Oxoglutarate <=> 3-(4-Hydroxyphenyl)pyruvate + L-Glutamate (R00734, EC 2.6.1.9). Catalysed by histidinol-phosphate aminotransferase: CDCE8392_0135, hisC (CDCE8392_1473), CDCE8392_1577.
  Succinate semialdehyde => Succinate. Succinate semialdehyde + NAD+ + H2O <=> Succinate + NADH + H+ (R00713, EC 1.2.1.16). Catalysed by succinate-semialdehyde dehydrogenase / glutarate-semialdehyde dehydrogenase: CDCE8392_0745, CDCE8392_2219.
  Succinate semialdehyde => Succinate. Succinate semialdehyde + NADP+ + H2O <=> Succinate + NADPH + H+ (R00714, EC 1.2.1.16, 1.2.1.79). Catalysed by succinate-semialdehyde dehydrogenase / glutarate-semialdehyde dehydrogenase: CDCE8392_0745, CDCE8392_2219.
  3,4-Dihydroxyphenylethyleneglycol <=> 3,4-Dihydroxymandelaldehyde. 3,4-Dihydroxyphenylethyleneglycol + NAD+ <=> 3,4-Dihydroxymandelaldehyde + NADH + H+ (R04880, EC 1.1.1.1). Catalysed by alcohol dehydrogenase, propanol-preferring: adhA (CDCE8392_2008).
